Organism: Saccharomyces cerevisiae
Category: Metabolic

Description
The biosynthesis of cardiolipin (CL) begins in the endoplasmic reticulum. Glycerone phosphate interacts with an NADPH resulting in the release of NADP and glycerol 3-phosphate. Glycerol 3-phosphate reacts with glycerol-3-phosphate O-acyltransferase resulting in the release of 1-acyl-sn-glycerol 3-phosphate (lysophosphatidic acid or LysoPA). The resulting compound reacts with an acyl-CoA via lysophosphatidate acyltransferase, resulting in the release of a phosphatidic acid (PA or 1,2-diacyl-sn-glycerol 3-phosphate). Phosphatidic acid is transported to the mitochondrial outer membrane. Once in, it gets transported into the mitochondrial inner membrane. The phosphatidic acid reacts with cytidine triphosphate through a phosphatidate cytidyltransferase resulting in the release of a CDP-diacylglycerol (CDP-DG). The resulting compound reacts with a glycerol 3-phosphate through a CDP-diacylglycerol-glycerol-3-phosphate 3-phosphatidyltransferase resulting in the release of cytidine monophosphate and phosphatidylglycerophosphate (PGP). PGP reacts with phosphatidylglycerophosphatase GEP4 resulting in the release of phosphatidylglycerol (PG). PG reacts with a CDP-DG through a cardiolipin synthase resulting in the release of CL and cytidine monophosphate. Cardiolipin remodelling begins with the removal of an acyl chain to form 1-monolysocardiolipin (1-MLCL) via the lipase Cld1p. This is followed by the enzyme Taz1p transferring an acyl chain from a phospholipid (e.g. phosphatidylcholine) to reform cardiolipin.

Steps
1. Hydrogen Ion + Glycerone phosphate + NADPH => NADP + Glycerol 3-phosphate
2. (2E)-Hexadecenoyl-CoA + Glycerol 3-phosphate => Coenzyme A + 1-palmitoylglycerol 3-phosphate; enzyme: Glycerol-3-phosphate O-acyltransferase (GPT2, SCT1)
3. Palmityl-CoA + 1-palmitoylglycerol 3-phosphate => Coenzyme A + PA(15:0/15:1(9Z)); enzyme: oleoyl-CoA: lysophosphatidate acyltransferase (LOA1, ALE1, TGL4, SLC1, TGL5)
4. Transport: PA(15:0/15:1(9Z)) [Mitochondrial Outer Membrane] => PA(15:0/15:1(9Z)) [Inner Membrane]; transporter: Ups1/Mdm35p heterodimer (UPS1, MDM35)
5. Transport: PA(15:0/15:1(9Z)) [Endoplasmic Reticulum] => PA(15:0/15:1(9Z)) [Mitochondrial Outer Membrane]; transporter: ERMES COMPLEX (MMM1, MDM12, MDM10, MDM34)
6. PA(15:0/15:1(9Z)) + Cytidine triphosphate + Hydrogen Ion => CDP-DG(15:0/15:1(9Z)) + Pyrophosphate; enzyme: Phosphatidate cytidylyltransferase (CDS1, TAM41); EC 2.7.7.41
7. CDP-DG(15:0/15:1(9Z)) + Glycerol 3-phosphate => PGP(15:0/15:1(9Z)) + Cytidine monophosphate + Hydrogen Ion; enzyme: CDP-diacylglycerol--glycerol-3-phosphate 3-phosphatidyltransferase (PGS1); EC 2.7.8.5
8. PGP(15:0/15:1(9Z)) + Water => PG(15:0/15:1(9Z)) + Phosphate; enzyme: Phosphatidylglycerophosphatase GEP4, mitochondrial (GEP4); EC 3.1.3.27
9. PG(15:0/15:1(9Z)) + CDP-DG(16:0/16:0) => Cytidine monophosphate + CL(15:0/15:1(9Z)/18:1(11Z)/22:1(11Z)) + Hydrogen Ion; enzyme: Cardiolipin synthase (CMP-forming) (CRD1); EC 2.7.8.41
10. CL(15:0/15:1(9Z)/18:1(11Z)/22:1(11Z)) => CL(15:0/15:1(9Z)/18:1(11Z)/22:1(11Z)) (the change is not specified)
11. CL(15:0/15:1(9Z)/18:1(11Z)/22:1(11Z)) => 1-MLCL(0:0/16:0/16:0/16:0); enzyme: lipase Cldp1 (CENPK1137D_3078)
12. 1-MLCL(0:0/16:0/16:0/16:0) => 2-MLCL(16:0/16:0/16:0/0:0)
13. 2-MLCL(16:0/16:0/16:0/0:0) => 2-MLCL(16:0/16:0/16:0/0:0) (the change is not specified)
14. 2-MLCL(16:0/16:0/16:0/0:0) => CL(15:0/15:1(9Z)/18:1(11Z)/22:1(11Z)); enzyme: transacylase Taz1p (CENPK1137D_1833)

Proteins
Glycerol-3-phosphate O-acyltransferase 2 (GPT2, P36148); Glycerol-3-phosphate O-acyltransferase 1 (SCT1, P32784); acyl-CoA:lyso-phospholipid acyltransferase (ALE1, Q08548); Probable 1-acyl-sn-glycerol-3-phosphate acyltransferase (SLC1, P33333); Lipase 4 (TGL4, P36165); Lysophosphatidic acid:oleoyl-CoA acyltransferase 1 (LOA1, Q06508); Lipase 5 (TGL5, Q12043); CDP-diacylglycerol--glycerol-3-phosphate 3-phosphatidyltransferase (PGS1, P25578); Phosphatidate cytidylyltransferase, mitochondrial (TAM41, P53230); Phosphatidylglycerophosphatase GEP4, mitochondrial (GEP4, P38812); Protein UPS1, mitochondrial (UPS1, Q05776); Mitochondrial distribution and morphology protein 34 (MDM34, P53083); Phosphatidate cytidylyltransferase (CDS1, P38221); Mitochondrial distribution and morphology protein 35 (MDM35, O60200); Maintenance of mitochondrial morphology protein 1 (MMM1, P41800); Mitochondrial distribution and morphology protein 10 (MDM10, P18409); Mitochondrial distribution and morphology protein 12 (MDM12, Q92328); Cardiolipin synthase (CMP-forming) (CRD1, Q07560); lipase Cldp1 (CENPK1137D_3078, N1P9W4); transacylase Taz1p (CENPK1137D_1833, N1NWI7)

Metabolites
(2E)-Hexadecenoyl-CoA; 1-MLCL(0:0/16:0/16:0/16:0); 1-palmitoylglycerol 3-phosphate; 2-MLCL(16:0/16:0/16:0/0:0); CDP-DG(15:0/15:1(9Z)); CDP-DG(16:0/16:0); CL(15:0/15:1(9Z)/18:1(11Z)/22:1(11Z)); Coenzyme A; Cytidine monophosphate; Cytidine triphosphate; Glycerol 3-phosphate; Glycerone phosphate; Hydrogen Ion; NADP; NADPH; PA(15:0/15:1(9Z)); PG(15:0/15:1(9Z)); PGP(15:0/15:1(9Z)); Palmityl-CoA; Phosphate; Pyrophosphate; Water

Pathway: Cardiolipin Biosynthesis CL(15:0/15:1(9Z)/18:1(11Z)/22:1(11Z)) (SMP0010847, PW011705)